Generated by homology with MetaCyc database (JunGeng/Microbiota-D3): gluconeogenesis II (Methanobacterium thermoautotrophicum)
Organism: Enterococcus faecalis V583
7 reactions and 9 genes.

reaction | equation | compartment | EC | gene rule | PMID
F16ALDOLASE-RXN: fructose-bisphosphate aldolase;fructose-1,6-bisphosphate aldolase;D-fructose-1,6-bisphosphate D-glyceraldehyde-3-phosphate-lyase (glycerone-phosphate-forming);fructose bisphosphate aldolase;D-fructose 1,6-bisphosphate aldolase | beta-D-fructose 1,6-bisphosphate <=> glycerone phosphate + D-glyceraldehyde 3-phosphate | system | 4.1.2.13 | NP_814897.1 | -
TRIOSEPISOMERIZATION-RXN: triose phosphate isomerase;D-glyceraldehyde-3-phosphate aldose-ketose-isomerase;triosephosphate isomerase;triose-phosphate isomerase | D-glyceraldehyde 3-phosphate <=> glycerone phosphate | system | 5.3.1.1 | NP_815638.1 | -
2PGADEHYDRAT-RXN: enolase;phosphoglycerate enolase;phosphopyruvate hydratase | 2-phospho-D-glycerate <=> phosphoenolpyruvate + H2O | system | 4.2.1.11 | NP_815637.1 | -
PEPDEPHOS-RXN: pyruvate kinase | ADP + phosphoenolpyruvate + H+ => ATP + pyruvate | system | 2.7.1.40 | NP_814779.1 | -
PYRUFLAVREDUCT-RXN: pyruvate synthase;pyruvate:ferredoxin oxidoreductase;pyruvate ferredoxin oxidoreductase;pyruvate-ferredoxin oxidoreductase | coenzyme A + 2 Oxidized-ferredoxins + pyruvate <=> acetyl-CoA + CO2 + H+ + 2 Reduced-ferredoxins | system | 1.2.7.1 | NP_816200.1 | -
PYRUVATE-CARBOXYLASE-RXN: pyruvate carboxylase | ATP + hydrogencarbonate + pyruvate => ADP + oxaloacetate + H+ + phosphate | system | 6.4.1.1 | NP_816104.1 or NP_816497.1 or NP_816912.1 | -
PGLUCISOM-RXN: phosphohexose isomerase;phosphoglucose isomerase;glucose-6-phosphate isomerase;Glucose-6-phosphate isomerase;glucose 6-phosphate isomerase | D-glucose-6-phosphate <=> beta-D-fructofuranose 6-phosphate | system | 5.3.1.9 | NP_815137.1 | -

Genes: NP_814897.1, NP_816200.1, NP_815637.1, NP_815638.1, NP_816104.1, NP_816497.1, NP_816912.1, NP_815137.1, NP_814779.1